A KEGG organism pathway
Organism: Mesorhizobium sp. M9A.F.Ca.ET.002.03.1.2 (Prokaryotes > Bacteria > Alphaproteobacteria > Mesorhizobium)
Derived from the reference map by orthology, which does not show that the pathway is active here.

## Reaction sequence 1
(1) Pyruvate => (S)-2-Acetolactate. (S)-2-Acetolactate + CO2 <=> 2 Pyruvate (R00226, EC 2.2.1.6). Catalysed by acetolactate synthase I/II/III large subunit: EJ066_09870, EJ066_26410, EJ066_26980; acetolactate synthase I/III small subunit: ilvN (EJ066_26405).
(2) (S)-2-Acetolactate <=> 3-Hydroxy-3-methyl-2-oxobutanoic acid (R05071, EC 1.1.1.86). Catalysed by ketol-acid reductoisomerase: ilvC (EJ066_26330).
(3) 3-Hydroxy-3-methyl-2-oxobutanoic acid => (R)-2,3-Dihydroxy-3-methylbutanoate. (R)-2,3-Dihydroxy-3-methylbutanoate + NADP+ <=> 3-Hydroxy-3-methyl-2-oxobutanoic acid + NADPH + H+ (R04440, EC 1.1.1.86). Catalysed by ketol-acid reductoisomerase: ilvC.
- Alternative to steps 2-3: (S)-2-Acetolactate => (R)-2,3-Dihydroxy-3-methylbutanoate. (R)-2,3-Dihydroxy-3-methylbutanoate + NADP+ <=> (S)-2-Acetolactate + NADPH + H+ (R04439, EC 1.1.1.86). Catalysed by ketol-acid reductoisomerase: ilvC.
(4) (R)-2,3-Dihydroxy-3-methylbutanoate => 3-Methyl-2-oxobutanoic acid. (R)-2,3-Dihydroxy-3-methylbutanoate <=> 3-Methyl-2-oxobutanoic acid + H2O (R04441, EC 4.2.1.9). Catalysed by dihydroxy-acid dehydratase: EJ066_10365, ilvD (EJ066_24915).
(5) 3-Methyl-2-oxobutanoic acid <=> L-Valine. L-Valine + 2-Oxoglutarate <=> 3-Methyl-2-oxobutanoic acid + L-Glutamate (R01214, EC 2.6.1.42). Catalysed by branched-chain amino acid aminotransferase: EJ066_00780, EJ066_18370.
(6) New starting compound: 2-Oxobutanoate => (S)-2-Aceto-2-hydroxybutanoate. Pyruvate + 2-Oxobutanoate <=> (S)-2-Aceto-2-hydroxybutanoate + CO2 (R08648, EC 2.2.1.6). Catalysed by acetolactate synthase I/II/III large subunit: EJ066_09870, EJ066_26410, EJ066_26980; acetolactate synthase I/III small subunit: ilvN.
(7) (S)-2-Aceto-2-hydroxybutanoate <=> (R)-3-Hydroxy-3-methyl-2-oxopentanoate (R05069, EC 1.1.1.86). Catalysed by ketol-acid reductoisomerase: ilvC.
(8) (R)-3-Hydroxy-3-methyl-2-oxopentanoate => (R)-2,3-Dihydroxy-3-methylpentanoate. (R)-2,3-Dihydroxy-3-methylpentanoate + NADP+ <=> (R)-3-Hydroxy-3-methyl-2-oxopentanoate + NADPH + H+ (R05068, EC 1.1.1.86). Catalysed by ketol-acid reductoisomerase: ilvC.
(9) (R)-2,3-Dihydroxy-3-methylpentanoate => (S)-3-Methyl-2-oxopentanoic acid. (R)-2,3-Dihydroxy-3-methylpentanoate <=> (S)-3-Methyl-2-oxopentanoic acid + H2O (R05070, EC 4.2.1.9). Catalysed by dihydroxy-acid dehydratase: EJ066_10365, ilvD.
(10) (S)-3-Methyl-2-oxopentanoic acid <=> L-Isoleucine. L-Isoleucine + 2-Oxoglutarate <=> (S)-3-Methyl-2-oxopentanoic acid + L-Glutamate (R02199, EC 2.6.1.42). Catalysed by branched-chain amino acid aminotransferase: EJ066_00780, EJ066_18370.

## Reaction sequence 2
(1) Oxaloacetate + Acetyl-CoA => Citrate. Citrate + CoA <=> Acetyl-CoA + H2O + Oxaloacetate (R00351, EC 2.3.3.1). Catalysed by citrate synthase: gltA (EJ066_23130).
(2) Citrate => Isocitrate. Citrate <=> cis-Aconitate + H2O (R01325, EC 4.2.1.3). Catalysed by aconitate hydratase A / 2-methylisocitrate dehydratase: acnA (EJ066_06665). Then: Isocitrate <=> cis-Aconitate + H2O (R01900, EC 4.2.1.3). Catalysed by aconitate hydratase A / 2-methylisocitrate dehydratase: acnA. Alternatively: Citrate <=> Isocitrate (R01324, EC 4.2.1.3). Catalysed by aconitate hydratase A / 2-methylisocitrate dehydratase: acnA.
(3) Isocitrate => 2-Oxoglutarate. Isocitrate + NADP+ <=> Oxalosuccinate + NADPH + H+ (R01899, EC 1.1.1.42). Catalysed by isocitrate dehydrogenase: EJ066_21175. Then: Oxalosuccinate <=> 2-Oxoglutarate + CO2 (R00268, EC 1.1.1.42). Catalysed by isocitrate dehydrogenase: EJ066_21175. Alternatively: Isocitrate + NADP+ <=> 2-Oxoglutarate + CO2 + NADPH + H+ (R00267, EC 1.1.1.42). Catalysed by isocitrate dehydrogenase: EJ066_21175.

## Reaction sequence 3
(1) L-Glutamate => N-Acetyl-L-glutamate. Acetyl-CoA + L-Glutamate <=> CoA + N-Acetyl-L-glutamate (R00259, EC 2.3.1.1). Catalysed by glutamate N-acetyltransferase / amino-acid N-acetyltransferase: argJ (EJ066_03440).
(2) N-Acetyl-L-glutamate => N-Acetyl-L-glutamate 5-phosphate. ATP + N-Acetyl-L-glutamate <=> ADP + N-Acetyl-L-glutamate 5-phosphate (R02649, EC 2.7.2.8). Catalysed by acetylglutamate kinase: argB (EJ066_08600).
(3) N-Acetyl-L-glutamate 5-phosphate => N-Acetyl-L-glutamate 5-semialdehyde. N-Acetyl-L-glutamate 5-semialdehyde + Orthophosphate + NADP+ <=> N-Acetyl-L-glutamate 5-phosphate + NADPH + H+ (R03443, EC 1.2.1.38). Catalysed by N-acetyl-gamma-glutamyl-phosphate reductase: argC (EJ066_20830).
(4) N-Acetyl-L-glutamate 5-semialdehyde => N-Acetylornithine. N-Acetylornithine + 2-Oxoglutarate <=> N-Acetyl-L-glutamate 5-semialdehyde + L-Glutamate (R02283, EC 2.6.1.11). Catalysed by acetylornithine/N-succinyldiaminopimelate aminotransferase: EJ066_11385.
(5) N-Acetylornithine => L-Ornithine. N-Acetylornithine + H2O <=> Acetate + L-Ornithine (R00669, EC 3.5.1.16). Catalysed by acetylornithine deacetylase: argE (EJ066_01490), EJ066_21875. Alternatively: N-Acetylornithine + L-Glutamate <=> L-Ornithine + N-Acetyl-L-glutamate (R02282, EC 2.3.1.35). Catalysed by glutamate N-acetyltransferase / amino-acid N-acetyltransferase: argJ.

## Reaction sequence 4
(1) 3-Methyl-2-oxobutanoic acid + Acetyl-CoA => alpha-Isopropylmalate. alpha-Isopropylmalate + CoA <=> Acetyl-CoA + 3-Methyl-2-oxobutanoic acid + H2O (R01213, EC 2.3.3.13). Catalysed by 2-isopropylmalate synthase: leuA (EJ066_01190), EJ066_18935.
(2) alpha-Isopropylmalate => (2R,3S)-3-Isopropylmalate. alpha-Isopropylmalate <=> 2-Isopropylmaleate + H2O (R03968, EC 4.2.1.33). Catalysed by 3-isopropylmalate/(R)-2-methylmalate dehydratase large subunit: leuC (EJ066_06450); 3-isopropylmalate/(R)-2-methylmalate dehydratase small subunit: leuD (EJ066_06880). Then: (2R,3S)-3-Isopropylmalate <=> 2-Isopropylmaleate + H2O (R04001, EC 4.2.1.33). Catalysed by 3-isopropylmalate/(R)-2-methylmalate dehydratase large subunit: leuC; 3-isopropylmalate/(R)-2-methylmalate dehydratase small subunit: leuD.
(3) (2R,3S)-3-Isopropylmalate => 4-Methyl-2-oxopentanoate. (2R,3S)-3-Isopropylmalate + NAD+ <=> (2S)-2-Isopropyl-3-oxosuccinate + NADH + H+ (R04426, EC 1.1.1.85). Catalysed by 3-isopropylmalate dehydrogenase: leuB (EJ066_06850). Then: 4-Methyl-2-oxopentanoate + CO2 <=> (2S)-2-Isopropyl-3-oxosuccinate (R01652). Non-enzymatic.

## Reaction sequence 5 (genes listed for only part of it)
(1) L-Aspartate => 4-Phospho-L-aspartate. ATP + L-Aspartate <=> ADP + 4-Phospho-L-aspartate (R00480, EC 2.7.2.4). Catalysed by aspartate kinase: EJ066_03370.
(2) 4-Phospho-L-aspartate => L-Aspartate 4-semialdehyde. L-Aspartate 4-semialdehyde + Orthophosphate + NADP+ <=> 4-Phospho-L-aspartate + NADPH + H+ (R02291, EC 1.2.1.11). Catalysed by aspartate-semialdehyde dehydrogenase: EJ066_06825.
(3) L-Aspartate 4-semialdehyde => L-2,4-Diaminobutanoate. L-Glutamate + L-Aspartate 4-semialdehyde <=> 2-Oxoglutarate + L-2,4-Diaminobutanoate (R06977, EC 2.6.1.76). Catalysed by diaminobutyrate-2-oxoglutarate transaminase: ectB (EJ066_12350), ectB (EJ066_13065).
(4) L-2,4-Diaminobutanoate => N(gamma)-Acetyldiaminobutyrate. Reaction R06978. No gene is listed for this step.
(5) N(gamma)-Acetyldiaminobutyrate => Ectoine. Reaction R06979. No gene is listed for this step.

## Reaction sequence 6 (genes listed for only part of it)
(1) Pyruvate => (R)-2-Methylmalate. Reaction R07399. No gene is listed for this step.
(2) (R)-2-Methylmalate => 2-Methylmaleate. (R)-2-Methylmalate <=> 2-Methylmaleate + H2O (R03896, EC 4.2.1.35). Catalysed by 3-isopropylmalate/(R)-2-methylmalate dehydratase large subunit: leuC; 3-isopropylmalate/(R)-2-methylmalate dehydratase small subunit: leuD.
(3) 2-Methylmaleate => D-erythro-3-Methylmalate. 2-Methylmaleate + H2O <=> D-erythro-3-Methylmalate (R03898, EC 4.2.1.35). Catalysed by 3-isopropylmalate/(R)-2-methylmalate dehydratase large subunit: leuC; 3-isopropylmalate/(R)-2-methylmalate dehydratase small subunit: leuD.
(4) D-erythro-3-Methylmalate => 2-Oxobutanoate. 2-Oxobutanoate + CO2 + NADH + H+ <=> D-erythro-3-Methylmalate + NAD+ (R00994, EC 1.1.1.85). Catalysed by 3-isopropylmalate dehydrogenase: leuB.

## Further reactions
- Links 2-Oxoglutarate + L-Phenylalanine and L-Glutamate + Phenylpyruvate. L-Phenylalanine + 2-Oxoglutarate <=> Phenylpyruvate + L-Glutamate (R00694, EC 2.6.1.1). Catalysed by aspartate aminotransferase: EJ066_00480; aspartate aminotransferase: EJ066_23850.
- Links 2-Oxoglutarate + L-Tyrosine and L-Glutamate + 3-(4-Hydroxyphenyl)pyruvate. L-Tyrosine + 2-Oxoglutarate <=> 3-(4-Hydroxyphenyl)pyruvate + L-Glutamate (R00734, EC 2.6.1.1). Catalysed by aspartate aminotransferase: EJ066_00480; aspartate aminotransferase: EJ066_23850.
- 2-Oxoglutarate => Succinyl-CoA. 2-Oxoglutarate + CoA + NAD+ <=> Succinyl-CoA + CO2 + NADH + H+ (R08549, EC 1.2.1.105). Catalysed by 2-oxoglutarate dehydrogenase E1 component: EJ066_06540; dihydrolipoyl dehydrogenase: EJ066_06515, lpdA (EJ066_07110), lpdA (EJ066_23925); 2-oxoglutarate dehydrogenase E2 component (dihydrolipoamide succinyltransferase): odhB (EJ066_06535).
- 2-Oxoadipate => Glutaryl-CoA. 2-Oxoadipate + CoA + NAD+ <=> Glutaryl-CoA + CO2 + NADH + H+ (R01933, EC 1.2.1.-). Catalysed by dihydrolipoyl dehydrogenase: EJ066_06515, lpdA; 2-oxoglutarate dehydrogenase E2 component (dihydrolipoamide succinyltransferase): odhB.
- Pyruvate => Acetyl-CoA. Pyruvate + CoA + NAD+ <=> Acetyl-CoA + CO2 + NADH + H+ (R00209, EC 1.2.1.104). Catalysed by pyruvate dehydrogenase E1 component subunit alpha: pdhA (EJ066_23945); pyruvate dehydrogenase E1 component subunit beta: EJ066_23940; dihydrolipoyl dehydrogenase: EJ066_06515, lpdA; pyruvate dehydrogenase E2 component (dihydrolipoyllysine-residue acetyltransferase): EJ066_23935.
- 3-Methyl-2-oxobutanoic acid => 2-Methylpropanoyl-CoA. 3-Methyl-2-oxobutanoic acid + CoA + NAD+ <=> 2-Methylpropanoyl-CoA + CO2 + NADH + H+ (R01210, EC 1.2.1.25). Catalysed by 2-oxoisovalerate dehydrogenase E1 component subunit alpha: EJ066_07130; 2-oxoisovalerate dehydrogenase E1 component subunit beta: EJ066_07125; dihydrolipoyl dehydrogenase: EJ066_06515, lpdA; 2-oxoisovalerate dehydrogenase E2 component (dihydrolipoyl transacylase): EJ066_07120.
- 2-Oxobutanoate <=> (S)-2-Aminobutanoate. (S)-2-Aminobutanoate + 2-Oxoglutarate <=> 2-Oxobutanoate + L-Glutamate (R10991, EC 2.6.1.42). Catalysed by branched-chain amino acid aminotransferase: EJ066_00780, EJ066_18370.
- (S)-3-Methyl-2-oxopentanoic acid => (S)-2-Methylbutanoyl-CoA. (S)-3-Methyl-2-oxopentanoic acid + CoA + NAD+ <=> (S)-2-Methylbutanoyl-CoA + CO2 + NADH + H+ (R03171, EC 1.2.1.25). Catalysed by 2-oxoisovalerate dehydrogenase E1 component subunit alpha: EJ066_07130; 2-oxoisovalerate dehydrogenase E1 component subunit beta: EJ066_07125; dihydrolipoyl dehydrogenase: EJ066_06515, lpdA; 2-oxoisovalerate dehydrogenase E2 component (dihydrolipoyl transacylase): EJ066_07120.
- Oxaloacetate <=> L-Aspartate. L-Aspartate + 2-Oxoglutarate <=> Oxaloacetate + L-Glutamate (R00355, EC 2.6.1.1). Catalysed by aspartate aminotransferase: EJ066_00480; aspartate aminotransferase: EJ066_23850.
- alpha-Isopropylmalate => (2R,3S)-3-Isopropylmalate. (2R,3S)-3-Isopropylmalate <=> alpha-Isopropylmalate (R10170, EC 4.2.1.33). Catalysed by 3-isopropylmalate/(R)-2-methylmalate dehydratase large subunit: leuC; 3-isopropylmalate/(R)-2-methylmalate dehydratase small subunit: leuD.
- (2R,3S)-3-Isopropylmalate => 4-Methyl-2-oxopentanoate. (2R,3S)-3-Isopropylmalate + NAD+ <=> 4-Methyl-2-oxopentanoate + CO2 + NADH + H+ (R10052, EC 1.1.1.85). Catalysed by 3-isopropylmalate dehydrogenase: leuB.
- 4-Methyl-2-oxopentanoate <=> L-Leucine. L-Leucine + 2-Oxoglutarate <=> 4-Methyl-2-oxopentanoate + L-Glutamate (R01090, EC 2.6.1.42). Catalysed by branched-chain amino acid aminotransferase: EJ066_00780, EJ066_18370.
- 4-Methyl-2-oxopentanoate => 3-Methylbutanoyl-CoA. 4-Methyl-2-oxopentanoate + CoA + NAD+ <=> 3-Methylbutanoyl-CoA + CO2 + NADH + H+ (R01651, EC 1.2.1.25). Catalysed by 2-oxoisovalerate dehydrogenase E1 component subunit alpha: EJ066_07130; 2-oxoisovalerate dehydrogenase E1 component subunit beta: EJ066_07125; dihydrolipoyl dehydrogenase: EJ066_06515, lpdA; 2-oxoisovalerate dehydrogenase E2 component (dihydrolipoyl transacylase): EJ066_07120.
- 2-(2'-Methylthio)ethylmalic acid <=> 3-(2'-Methylthio)ethylmalic acid (R08620, EC 4.2.1.170). Catalysed by 3-isopropylmalate/(R)-2-methylmalate dehydratase large subunit: leuC.
- Links 2-Oxo-5-methylthiopentanoic acid and Homomethionine. 2-Oxo-5-methylthiopentanoic acid + L-Amino acid <=> Homomethionine + 2-Oxo acid (R08622, EC 2.6.1.-). Catalysed by branched-chain amino acid aminotransferase: EJ066_00780, EJ066_18370.
- 2-(3'-Methylthio)propylmalic acid <=> 3-(3'-Methylthio)propylmalic acid (R08624, EC 4.2.1.170). Catalysed by 3-isopropylmalate/(R)-2-methylmalate dehydratase large subunit: leuC.
- Links 2-Oxo-6-methylthiohexanoic acid and Dihomomethionine. 2-Oxo-6-methylthiohexanoic acid + L-Amino acid <=> Dihomomethionine + 2-Oxo acid (R08626, EC 2.6.1.-). Catalysed by branched-chain amino acid aminotransferase: EJ066_00780, EJ066_18370.
- 2-(4'-Methylthio)butylmalic acid <=> 3-(4'-Methylthio)butylmalic acid (R08628, EC 4.2.1.170). Catalysed by 3-isopropylmalate/(R)-2-methylmalate dehydratase large subunit: leuC.
- 2-(5'-Methylthio)pentylmalic acid <=> 3-(5'-Methylthio)pentylmalic acid (R08634, EC 4.2.1.170). Catalysed by 3-isopropylmalate/(R)-2-methylmalate dehydratase large subunit: leuC.
- 2-(6'-Methylthio)hexylmalic acid <=> 3-(6'-Methylthio)hexylmalic acid (R08641, EC 4.2.1.170). Catalysed by 3-isopropylmalate/(R)-2-methylmalate dehydratase large subunit: leuC.
- 2-(7'-Methylthio)heptylmalic acid <=> 3-(7'-Methylthio)heptylmalic acid (R08645, EC 4.2.1.170). Catalysed by 3-isopropylmalate/(R)-2-methylmalate dehydratase large subunit: leuC.

This pathway is 2-Oxocarboxylic acid metabolism - Mesorhizobium sp. M9A.F.Ca.ET.002.03.1.2.
KEGG pathway mesm01210
Class: Pathway map

## Modules complete in this genome
- Valine/isoleucine biosynthesis, pyruvate => valine / 2-oxobutanoate => isoleucine (M00019)
- Ornithine biosynthesis, glutamate => ornithine (M00028)
- Citrate cycle, first carbon oxidation, oxaloacetate => 2-oxoglutarate (M00010)
- Citrate cycle, second carbon oxidation, 2-oxoglutarate => oxaloacetate (M00011)
- Leucine biosynthesis, 2-oxoisovalerate => 2-oxoisocaproate (M00432)
- Pyruvate oxidation, pyruvate => acetyl-CoA (M00307)
